One subsystem of AGORA2 Escherichia coli 2872800, a genome-scale metabolic model of Escherichia coli 2872800, version 2.01: 185 reactions and 4 genes.

- 1-hydroxy S-ibuprofen-glucuronide + H2O → 1-hydroxy S-ibuprofen + D-glucuronate + H+ in the cytosol. 1-hydroxy S-ibuprofen beta-glucuronidase, encoded by 1116034.3.1807_56.peg.
- 1-OH-midazolam-glucuronide + H2O → 1-OH-midazolam + D-glucuronate in the cytosol. 1-OH-midazolam-glucuronide beta-glucuronidase, encoded by 1116034.3.1807_56.peg.
- 2-hydroxy-atorvastatin-acyl-glucuronide + H2O → 2-hydroxy-atorvastatin-acid / ortho-hydroxy-atorvastatin acid + D-glucuronate + H+ in the cytosol. 2-hydroxy-atorvastatin-acyl-glucuronide beta-glucuronidase, encoded by 1116034.3.1807_56.peg.
- 2-hydroxy-atorvastatin-lactone-glucuronide + H2O → 2-hydroxy-atorvastatin-lactone / ortho-hydroxy-atorvastatin lactone + D-glucuronate in the cytosol. 2-hydroxy-atorvastatin-lactone-glucuronide beta-glucuronidase, encoded by 1116034.3.1807_56.peg.
- 2-hydroxy S-ibuprofen-glucuronide + H2O → 2-hydroxy-S-ibuprofen + D-glucuronate + H+ in the cytosol. 2-hydroxy-S-ibuprofen beta-glucuronidase, encoded by 1116034.3.1807_56.peg.
- 2-Hydroxy Carbamazepine Glucuronide + H2O → 2-Hydroxycarbamazepine + D-glucuronate in the cytosol. 2-Hydroxy Carbamazepine Glucuronide beta-glucuronidase, encoded by 1116034.3.1807_56.peg.
- 2-Hydroxymetronidazole Glucuronide + H2O → 2-Hydroxymetronidazole + D-glucuronate in the cytosol. 2-Hydroxymetronidazole Glucuronide beta-glucuronidase, encoded by 1116034.3.1807_56.peg.
- 3-hydroxy S-ibuprofen-glucuronide + H2O → 3-hydroxy S-ibuprofen + D-glucuronate + H+ in the cytosol. 3-hydroxy S-ibuprofen beta-glucuronidase, encoded by 1116034.3.1807_56.peg.
- 3-Hydroxy Carbamazepine Glucuronide + H2O → 3-Hydroxycarbamazepine + D-glucuronate in the cytosol. 3-Hydroxy Carbamazepine Glucuronide beta-glucuronidase, encoded by 1116034.3.1807_56.peg.
- 3-Hydroxydesloratadine Glucuronide + H2O → 3-Hydroxydesloratadine + D-glucuronate in the cytosol. 3-Hydroxydesloratadine Glucuronide beta-glucuronidase, encoded by 1116034.3.1807_56.peg.
- 3-Hydroxy N-Desethylamiodarone Glucuronide (3-Hydroxy_MDEA_Glc) (M15) + H2O → 3-Hydroxy N-Desethylamiodarone (3-Hydroxy_MDEA) (M8) + D-glucuronate in the cytosol. 3-Hydroxy N-Desethylamiodarone Glucuronide (3-Hydroxy_MDEA_Glc) (M15) beta-glucuronidase, encoded by 1116034.3.1807_56.peg.
- 3-Hydroxymorphinan O-Glucuronide + H2O → 3-Hydroxymorphinan + D-glucuronate in the cytosol. 3-Hydroxymorphinan O-Glucuronide beta-glucuronidase, encoded by 1116034.3.1807_56.peg.
- 4-Dehydroxytempol 1-O-Glucuronide + H2O → 4-Dehydroxytempol + D-glucuronate + H+ in the cytosol. 4-Dehydroxytempol 1-O-Glucuronide beta-glucuronidase, encoded by 1116034.3.1807_56.peg.
- 4-OH-midazolam-glucuronide + H2O → 4-OH-midazolam + D-glucuronate in the cytosol. 4-OH-midazolam-glucuronide beta-glucuronidase, encoded by 1116034.3.1807_56.peg.
- 4-Hydroxydiclofenac Glucuronide + H2O → 4-Hydroxydiclofenac + D-glucuronate + H+ in the cytosol. 4-Hydroxydiclofenac Glucuronide beta-glucuronidase, encoded by 1116034.3.1807_56.peg.
- 4-Hydroxybenzyl Ketoprofen Glucuronide + H2O → 4-Hydroxybenzyl Ketoprofen + D-glucuronate + H+ in the cytosol. 4-Hydroxybenzyl Ketoprofen Glucuronide beta-glucuronidase, encoded by 1116034.3.1807_56.peg.
- 4-Hydroxy Levamisole Glucuronide + H2O → 4-Hydroxy Levamisole (M1) + D-glucuronate in the cytosol. 4-Hydroxy Levamisole Glucuronide beta-glucuronidase, encoded by 1116034.3.1807_56.peg.
- 4-Hydroxymethamphetamine Glucuronide + H2O → 4-Hydroxymethamphetamine + D-glucuronate + H+ in the cytosol. 4-Hydroxymethamphetamine Glucuronide beta-glucuronidase, encoded by 1116034.3.1807_56.peg.
- 4-Hydroxypropranolol Glucuronide + H2O → 4-Hydroxypropanolol + D-glucuronate in the cytosol. 4-Hydroxypropranolol Glucuronide beta-glucuronidase, encoded by 1116034.3.1807_56.peg.
- 4-Hydroxy Triazolam Glucuronide + H2O → 4-Hydroxytriazolam + D-glucuronate in the cytosol. 4-Hydroxy Triazolam Glucuronide beta-glucuronidase, encoded by 1116034.3.1807_56.peg.
- 4-Hydroxyvoriconazole Glucuronide + H2O → 4-Hydroxyvoriconazole + D-glucuronate + H+ in the cytosol. 4-Hydroxyvoriconazole Glucuronide beta-glucuronidase, encoded by 1116034.3.1807_56.peg.
- 5,6-Dihydro-5-fluorouracil + NADP+ ⇌ 5-Fluorouracil + H+ + NADPH in the cytosol. Dihydrouracil Dehydrogenase (NADP) (5,6-dihydro-fluorouracil), encoded by 1116034.3.2485_36.peg.
- 5-hydroxy-fluvastatin-glucuronide + H2O → 5-hydroxy-fluvastatin + D-glucuronate in the cytosol. 5-hydroxy-fluvastatin-glucuronide beta-glucuronidase, encoded by 1116034.3.1807_56.peg.
- 5-Hydroxy-Sulfapyridine-O-Glucuronide + H2O → 5-Hydroxy-Sulfapyridine + D-glucuronate + H+ in the cytosol. 5-Hydroxy-Sulfapyridine-O-Glucuronide beta-glucuronidase, encoded by 1116034.3.1807_56.peg.
- 6-beta-OH-gliclazide-glucuronide + H2O → 6-beta-OH-gliclazide + D-glucuronate in the cytosol. 6-beta-OH-gliclazide-glucuronide beta-glucuronidase, encoded by 1116034.3.1807_56.peg.
- 6-hydroxy-fluvastatin-glucuronide + H2O → 6-hydroxy-fluvastatin + D-glucuronate in the cytosol. 6-hydroxy-fluvastatin-glucuronide beta-glucuronidase, encoded by 1116034.3.1807_56.peg.
- 7-beta-OH-gliclazide-glucuronide + H2O → 7-beta-OH-gliclazide + D-glucuronate in the cytosol. 7-beta-OH-gliclazide beta-glucuronidase, encoded by 1116034.3.1807_56.peg.
- 7-hydroxy-Efavirenz Glucuronide + H2O → 7-hydroxy-Efavirenz + D-glucuronate + H+ in the cytosol. 7-hydroxy-Efavirenz Glucuronide beta-glucuronidase, encoded by 1116034.3.1807_56.peg.
- 8,14-Dihydroxyefavirenz Glucuronide + H2O → 8,14-Dihydroxyefavirenz + D-glucuronate + H+ in the cytosol. 8 14-Dihydroxyefavirenz Glucuronide beta-glucuronidase, encoded by 1116034.3.1807_56.peg.
- 8-hydroxy-Efavirenz Glucuronide + H2O → 8-hydroxy-Efavirenz + D-glucuronate + H+ in the cytosol. 8-hydroxy-Efavirenz Glucuronide beta-glucuronidase, encoded by 1116034.3.1807_56.peg.
- 5-Aminosalicylic Acid (Mesalamine) + Acetyl-CoA → N-Acetyl-5-Aminosalicylic Acid + CoA in the cytosol. 5-aminosalicylic acid acetylation, encoded by 1116034.3.687_48.peg.
- Acetaminophen glucuronide + H2O → acetaminophen/ paracetamol + D-glucuronate in the cytosol. Acetaminophen glucuronide beta-glucuronidase, encoded by 1116034.3.1807_56.peg.
- Acetaminophen Glucuronide + H2O → acetaminophen/ paracetamol + D-glucuronate in the cytosol. Acetaminophen Glucuronide beta-glucuronidase, encoded by 1116034.3.1807_56.peg.
- Acetyl 4-Aminobenzoylglycine Glucuronide + H2O → Acetyl 4-Aminobenzoylglycine + D-glucuronate in the cytosol. Acetyl 4-Aminobenzoylglycine Glucuronide beta-glucuronidase, encoded by 1116034.3.1807_56.peg.
- O2 [periplasm] + R788 (Fostamatinib) [periplasm] → CO2 [periplasm] + H+ [cytosol] + phosphate [cytosol] + R406 [periplasm]. Glycerone Phosphate Phosphohydrolase (Fostamatinib), periplasmatic, no gene assigned.
- 4-Hydroxyalprazolam Glucuronide + H2O → 4-Hydroxyalprazolam + D-glucuronate in the cytosol. 4-Hydroxyalprazolam Glucuronide beta-glucuronidase, encoded by 1116034.3.1807_56.peg.
- Alpha-Hydroxyalprazolam Glucuronide + H2O → Alpha-Hydroxyalprazolam + D-glucuronate in the cytosol. Alpha-Hydroxyalprazolam Glucuronide beta-glucuronidase, encoded by 1116034.3.1807_56.peg.
- Desmethylalfentanil Glucuronide (AM14 Glucuronide) + H2O → Desmethylalfentanil (AM14) + D-glucuronate + H+ in the cytosol. Desmethylalfentanil Glucuronide (AM14 Glucuronide) beta-glucuronidase, encoded by 1116034.3.1807_56.peg.
- AM1c-glucuronide (cyclosporine) + H2O → AM1c (cyclosporine) + D-glucuronate in the cytosol. AM1c-glucuronide (cyclosporine) beta-glucuronidase, encoded by 1116034.3.1807_56.peg.
- N-(4-Hydroxyphenyl)Propanamide Glucuronide (AM5 Glucuronide) + H2O → N-(4-Hydroxyphenyl)Propanamide (AM5) + D-glucuronate + H+ in the cytosol. N-(4-Hydroxyphenyl)Propanamide Glucuronide (AM5 Glucuronide) beta-glucuronidase, encoded by 1116034.3.1807_56.peg.
- Desmethylnoralfentanil Glucuronide (AM6 Glucuronide) + H2O → Desmethylnoralfentanil (AM6) + D-glucuronate + H+ in the cytosol. Desmethylnoralfentanil Glucuronide (AM6 Glucuronide) beta-glucuronidase, encoded by 1116034.3.1807_56.peg.
- Carboxylamiodarone Glucuronide (M19) + H2O → Carboxylamiodarone (M12) + D-glucuronate + H+ in the cytosol. Carboxylamiodarone Glucuronide (M19) beta-glucuronidase, encoded by 1116034.3.1807_56.peg.
- Amiodarone Glucuronide (M16) + H2O → Amiodarone + D-glucuronate + H+ in the cytosol. Amiodarone Glucuronide (M16) beta-glucuronidase, encoded by 1116034.3.1807_56.peg.
- Amantadine M6 Glucuronide + H2O → Oxidation Product Of M3 M6 + D-glucuronate in the cytosol. Amantadine M6 Glucuronide beta-glucuronidase, encoded by 1116034.3.1807_56.peg.
- 4-Aminobenzoylglycine Glucuronide + H2O → 4-Aminobenzoylglycine + D-glucuronate in the cytosol. 4-Aminobenzoylglycine Glucuronide beta-glucuronidase, encoded by 1116034.3.1807_56.peg.
- atorvastatin-acyl-glucuronide / G2 → atorvastatin-lactone + D-glucuronate in the cytosol. atorvastatin-acyl-glucuronide / G2 beta-glucuronidase, encoded by 1116034.3.1807_56.peg.
- atorvastatin-ether-glucuronide -G1 + 2 H2O → atorvastatin-acid + 2 D-glucuronate in the cytosol. atorvastatin-ether-glucuronide -G1 beta-glucuronidase, encoded by 1116034.3.1807_56.peg.
- atorvastatin-lactone-ether-glucuronide / G3 + H2O → atorvastatin-lactone + D-glucuronate in the cytosol. atorvastatin-lactone-ether-glucuronide / G3 beta-glucuronidase, encoded by 1116034.3.1807_56.peg.
- Bis-(P-Hydroxy-Phenyl)-Pyridyl-2-Methane Glucuronide + H2O → (Bis-(P-Hydroxyphenyl)-Pyridyl-2-Methane + D-glucuronate + H+ in the cytosol. Bis-(P-Hydroxy-Phenyl)-Pyridyl-2-Methane Glucuronide beta-glucuronidase, encoded by 1116034.3.1807_56.peg.
- BILR M10 + H2O → BILR 355 + D-glucuronate + H+ in the cytosol. BILR M10 beta-glucuronidase, encoded by 1116034.3.1807_56.peg.
- BILR M12 + H2O → BILR M7 + D-glucuronate + H+ in the cytosol. BILR M12 beta-glucuronidase, encoded by 1116034.3.1807_56.peg.
- BILR M15 + H2O → BILR M14 + D-glucuronate + H+ in the cytosol. BILR M15 beta-glucuronidase, encoded by 1116034.3.1807_56.peg.
- BILR M16 + H2O → BILR 355 + D-glucuronate + H+ in the cytosol. BILR M16 beta-glucuronidase, encoded by 1116034.3.1807_56.peg.
- Bosentan Glucuronide + H2O → Bosentan + D-glucuronate + H+ in the cytosol. Bosentan Glucuronide beta-glucuronidase, encoded by 1116034.3.1807_56.peg.
- Benzoic Acid Glucuronide + H2O → benzoate + D-glucuronate + H+ in the cytosol. Benzoic Acid Glucuronide beta-glucuronidase, encoded by 1116034.3.1807_56.peg.
- Chloramphenicol [periplasm] + H+ [cytosol] + NADPH [cytosol] ⇌ H2O [cytosol] + NADP+ [cytosol] + Nitrosochloramphenicol [periplasm]. Chloramphenicol Microbiota nitroreduction, periplasmatic, no gene assigned.
- S-carboxy ibuprofen glucuronide + H2O → S-carboxy ibuprofen + D-glucuronate + H+ in the cytosol. S-carboxy ibuprofen beta-glucuronidase, encoded by 1116034.3.1807_56.peg.
- Carbamazepine Glucuronide + H2O → Carbamazepine + D-glucuronate in the cytosol. Carbamazepine Glucuronide beta-glucuronidase, encoded by 1116034.3.1807_56.peg.
- 4 H+ [cytosol] + 0.5 O2 [cytosol] + Ubiquinol-8 [cytosol] → H2O [cytosol] + 4 H+ [periplasm] + Ubiquinone-8 [cytosol]. Cytochrome Cbb3 oxidase (Ubiquinol), periplasmatic, no gene assigned.
- CD6168 Glucuronide + H2O → CD6168 + D-glucuronate + 2 H+ in the cytosol. CD6168 Glucuronide beta-glucuronidase, encoded by 1116034.3.1807_56.peg.
- Chloramphenicol 3-Glucuronide + H2O → Chloramphenicol + D-glucuronate in the cytosol. Chloramphenicol 3-Glucuronide beta-glucuronidase, encoded by 1116034.3.1807_56.peg.
- Carboxycelecoxib Glucuronide + H2O → Carboxycelecoxib + D-glucuronate + H+ in the cytosol. Carboxycelecoxib Glucuronide beta-glucuronidase, encoded by 1116034.3.1807_56.peg.
- Celecoxib Glucuronide + H2O → Celecoxib + D-glucuronate in the cytosol. Celecoxib Glucuronide beta-glucuronidase, encoded by 1116034.3.1807_56.peg.
- Clopidogrel Acyl-Beta-D-Glucuronide + H2O → Clopidogrel Carboxylic Acid + D-glucuronate in the cytosol. Clopidogrel Acyl-Beta-D-Glucuronide beta-glucuronidase, encoded by 1116034.3.1807_56.peg.
- cerivastatin-M1-glucuronide + H2O → cerivastatin-M1 + D-glucuronate in the cytosol. cerivastatin-M1-glucuronide beta-glucuronidase, encoded by 1116034.3.1807_56.peg.
- cerivastatin-M23-glucuronide + H2O → cerivastatin-M23 + D-glucuronate in the cytosol. cerivastatin-M23-glucuronide beta-glucuronidase, encoded by 1116034.3.1807_56.peg.
- Clonazepam [periplasm] + 3 H+ [cytosol] + 3 NADPH [cytosol] ⇌ 7-Aminoclonazepam [periplasm] + 2 H2O [cytosol] + 3 NADP+ [cytosol]. Clonazepam Microbiota nitroreduction, periplasmatic, no gene assigned.
- Deaminated Amiodarone Glucuronide (M14) + H2O → Deaminated Amiodarone (M5) + D-glucuronate in the cytosol. Deaminated Amiodarone Glucuronide (M14) beta-glucuronidase, encoded by 1116034.3.1807_56.peg.
- Diclofenac Acyl Glucuronide + H2O → Diclofenac + D-glucuronate + H+ in the cytosol. Diclofenac Acyl Glucuronide beta-glucuronidase, encoded by 1116034.3.1807_56.peg.
- Di-N-Desethylamiodarone Glucuronide Conjugate (DDEA_Glc) + H2O → Di-N-Desethylamiodarone (DDEA) + D-glucuronate in the cytosol. Di-N-Desethylamiodarone Glucuronide Conjugate (DDEA_Glc) beta-glucuronidase, encoded by 1116034.3.1807_56.peg.
- Desmethylastemozole Glucuronide + H2O → Desmethylastemizole + D-glucuronate in the cytosol. Desmethylastemozole Glucuronide beta-glucuronidase, encoded by 1116034.3.1807_56.peg.
- Digoxin 16-Glucuronide + H2O → Digoxin + D-glucuronate + H+ in the cytosol. Digoxin 16-Glucuronide beta-glucuronidase, encoded by 1116034.3.1807_56.peg.
- Deleobuvir Glucuronide + H2O → Deleobuvir + D-glucuronate + 2 H+ in the cytosol. Deleobuvir Glucuronide beta-glucuronidase, encoded by 1116034.3.1807_56.peg.
- Donepezil Metabolite M11 + H2O → 6-O-Desmethyldonepezil + D-glucuronate in the cytosol. Donepezil Metabolite M11 beta-glucuronidase, encoded by 1116034.3.1807_56.peg.
- Donepezil Metabolite M12 + H2O → 5-O-Desmethyl Donepezil + D-glucuronate in the cytosol. Donepezil Metabolite M12 beta-glucuronidase, encoded by 1116034.3.1807_56.peg.
- Donepezil Metabolite M13 + H2O → Donepezil Metabolite M9 + D-glucuronate in the cytosol. Donepezil Metabolite M13 beta-glucuronidase, encoded by 1116034.3.1807_56.peg.
- Donepezil Metabolite M14 + H2O → Donepezil Metabolite M9 + D-glucuronate in the cytosol. Donepezil Metabolite M14 beta-glucuronidase, encoded by 1116034.3.1807_56.peg.
- Etravarine Dihydroxylated Glucuronide + H2O → Etravarine Dihydroxylated (M4, M5, M6) + D-glucuronate + H+ in the cytosol. Etravarine Dihydroxylated Glucuronide beta-glucuronidase, encoded by 1116034.3.1807_56.peg.
- Dihydroxyvoriconazole Glucuronide + H2O → Dihydroxyvoriconazole + D-glucuronate + H+ in the cytosol. Dihydroxyvoriconazole Glucuronide beta-glucuronidase, encoded by 1116034.3.1807_56.peg.
- Dextrorphan O-Glucuronide + H2O → Dextrorphan + D-glucuronate + H+ in the cytosol. Dextrorphan O-Glucuronide beta-glucuronidase, encoded by 1116034.3.1807_56.peg.
- Efavirenz Glucuronide + H2O → Efavirenz + D-glucuronate + H+ in the cytosol. Efavirenz Glucuronide beta-glucuronidase, encoded by 1116034.3.1807_56.peg.
- Eltrombopag Glucuronide (M2) + H2O → Eltrombopag + D-glucuronate + H+ in the cytosol. Eltrombopag Glucuronide (M2) beta-glucuronidase, encoded by 1116034.3.1807_56.peg.
- Eltrombopag M4 (Glucuronide Conjugate) + H2O → D-glucuronate + H+ + Sb_Y (Intermediate Of M4) in the cytosol. Eltrombopag M4 (Glucuronide Conjugate) beta-glucuronidase, encoded by 1116034.3.1807_56.peg.
- 17beta-estradiol 3-glucosiduronic acid + H2O → Estradiol c + D-glucuronate + H+ in the cytosol. Estradiol-17-glucuronide beta-glucuronidase, encoded by 1116034.3.1807_56.peg.
- 16-Glucuronide-estriol + H2O → Estriol c + D-glucuronate + H+ in the cytosol. Estriol-16-glucuronide beta-glucuronidase, encoded by 1116034.3.1807_56.peg.
- estrone 3-glucosiduronic acid + H2O → Estrone cytosol + D-glucuronate + H+ in the cytosol. Estrone-3-glucuronide beta-glucuronidase, encoded by 1116034.3.1807_56.peg.
- Ezetimibe Glucuronide + H2O → Ezetimibe + D-glucuronate in the cytosol. Ezetimibe Glucuronide beta-glucuronidase, encoded by 1116034.3.1807_56.peg.
- 5-Fluorocytosine + H2O + H+ → 5-Fluorouracil + Ammonium in the cytosol. Cytosine Deaminase (5-Fluorocytosine), encoded by 1116034.3.508.peg.
- 5-Fluorocytosine + H2O + H+ → 5-Fluorouracil + Ammonium in the periplasm. Cytosine Deaminase (5-Fluorocytosine), periplasmatic, no gene assigned.
- fluvstatin-glucuronide + H2O → fluvastatin + D-glucuronate in the cytosol. fluvstatin-glucuronide beta-glucuronidase, encoded by 1116034.3.1807_56.peg.
- des-isopropyl-dihydro-fluvastatin-tetranor-glucuronide + H2O → des-isopropyl-dihydro-fluvastatin-tetranor + D-glucuronate in the cytosol. des-isopropyl-dihydro-fluvastatin-tetranor-glucuronide beta-glucuronidase, encoded by 1116034.3.1807_56.peg.
- Galantamine Glucuronide + H2O → D-glucuronate + Galantamine in the cytosol. Galantamine Glucuronide beta-glucuronidase, encoded by 1116034.3.1807_56.peg.
- Gemfibrozil 1-O-Beta-Glucuronide + H2O → D-glucuronate + Gemfibrozil + H+ in the cytosol. Gemfibrozil 1-O-Beta-Glucuronide beta-glucuronidase, encoded by 1116034.3.1807_56.peg.
- M3 Glucuronide + H2O → D-glucuronate + Gemfibrozil M3 (Benzoic Acid Metabolite) + H+ in the cytosol. M3 Glucuronide beta-glucuronidase, encoded by 1116034.3.1807_56.peg.
- M2 Glucuronide + H2O → D-glucuronate + Gemfibrozil M2 (Benzyl Alcohol Metabolite) + H+ in the cytosol. M2 Glucuronide beta-glucuronidase, encoded by 1116034.3.1807_56.peg.
- M1 Glucuronide + H2O → D-glucuronate + Gemfibrozil M1 (4-Ring Hydroxylated Metabolite) + H+ in the cytosol. M1 Glucuronide beta-glucuronidase, encoded by 1116034.3.1807_56.peg.
- glucuronide-thiomethyl-acetaminophen conjugate + H2O → D-glucuronate + thiomethyl-conjugate-acetaminophen in the cytosol. glucuronide-thiomethyl-acetaminophen conjugate beta-glucuronidase, encoded by 1116034.3.1807_56.peg.
- ATP [cytosol] + H2O [cytosol] + potassium [periplasm] → ADP [cytosol] + H+ [periplasm] + potassium [cytosol] + phosphate [cytosol]. H+/K+ Gastric/Non-Gastric P-ATPase And ABC ATPase, periplasmatic (EC 3.6.3.10, 3.6.3.12), no gene assigned.
- H2O + Hesperetin 3,7-Diglucuronide → D-glucuronate + Hesperetin 7-O-Glucuronide (Aglycone Of Hesperidin) in the cytosol. Hesperetin 3 7-Diglucuronide beta-glucuronidase, encoded by 1116034.3.1807_56.peg.
- H2O + Hesperetin 7-O-Glucuronide (Aglycone Of Hesperidin) → D-glucuronate + Hesperetin in the cytosol. Hesperetin 7-O-Glucuronide (Aglycone Of Hesperidin) beta-glucuronidase, encoded by 1116034.3.1807_56.peg.
- H2O + Hesperetin 3,7-Diglucuronide → D-glucuronate + Hesperetin 3-O-Glucuronide (Aglycone Of Hesperidin) in the cytosol. Hesperetin 3 7-Diglucuronide beta-glucuronidase, encoded by 1116034.3.1807_56.peg.
- H2O + Hesperetin 3-O-Glucuronide (Aglycone Of Hesperidin) → D-glucuronate + Hesperetin in the cytosol. Hesperetin 3-O-Glucuronide (Aglycone Of Hesperidin) beta-glucuronidase, encoded by 1116034.3.1807_56.peg.
- H2O + Hesperetin 3-O-Glucuronide 7-Sulfate → D-glucuronate + H+ + Hesperetin 7-O-Sulfate in the cytosol. Hesperetin 3-O-Glucuronide 7-Sulfate beta-glucuronidase, encoded by 1116034.3.1807_56.peg.
- H2O + Hesperetin 7-O-Glucuronide 3-Sulfate → D-glucuronate + H+ + Hesperetin 3-O-Sulfate in the cytosol. Hesperetin 7-O-Glucuronide 3-Sulfate beta-glucuronidase, encoded by 1116034.3.1807_56.peg.
- H2O + ibuprofen acyl glucuronide → D-glucuronate + H+ + ibuprofen-S in the cytosol. ibuprofen acyl glucuronide beta-glucuronidase, encoded by 1116034.3.1807_56.peg.
- H2O + Indomethacin Glucuronide → D-glucuronate + H+ + Indomethacin in the cytosol. Indomethacin Glucuronide beta-glucuronidase, encoded by 1116034.3.1807_56.peg.
- H2O + Indanyl Glucuronide M1 → D-glucuronate + H+ + Indinavir in the cytosol. Indanyl Glucuronide M1 beta-glucuronidase, encoded by 1116034.3.1807_56.peg.
- Acetyl-CoA + Isoniazid ⇌ N-Acetylisoniazid + CoA in the cytosol. 5-aminosalicylic acid acetylation, encoded by 1116034.3.687_48.peg.
- H2O + Isosorbide 5-Mononitrate 2-Beta-D-Glucuronide → D-glucuronate + Isosorbide 5-Mononitrate in the cytosol. Isosorbide 5-Mononitrate 2-Beta-D-Glucuronide beta-glucuronidase, encoded by 1116034.3.1807_56.peg.
- H2O + Ketoprofen Glucuronide → D-glucuronate + H+ + Ketoprofen (2-(3-Benzoylphenyl)Propionic Acid) in the cytosol. Ketoprofen Glucuronide beta-glucuronidase, encoded by 1116034.3.1807_56.peg.
- H2O + Losartan-N1-glucuronide → D-glucuronate + H+ + Losartan in the cytosol. Losartan-N1-glucuronide beta-glucuronidase, encoded by 1116034.3.1807_56.peg.
- H2O + Losartan-M4 (glucuronide derivative) → D-glucuronate + H+ + Losartan-E3174/ losartan-M6 in the cytosol. Losartan-M4 (glucuronide derivative) beta-glucuronidase, encoded by 1116034.3.1807_56.peg.
- H2O + Losartan-N2-glucuronide / Losartan-M7 → D-glucuronate + H+ + Losartan in the cytosol. Losartan-N2-glucuronide / Losartan-M7 beta-glucuronidase, encoded by 1116034.3.1807_56.peg.
- H2O + Midazolam-Glucuronide → D-glucuronate + H+ + Midazolam in the cytosol. Midazolam-glucuronide beta-glucuronidase, encoded by 1116034.3.1807_56.peg.
- H2O + Midazolam Glucuronide → D-glucuronate + Midazolam in the cytosol. Midazolam Glucuronide beta-glucuronidase, encoded by 1116034.3.1807_56.peg.
- H2O + Misonidazole Glucuronide → D-glucuronate + Misonidazole in the cytosol. Misonidazole Glucuronide beta-glucuronidase, encoded by 1116034.3.1807_56.peg.
- H2O + Morphine 3-Glucuronide → D-glucuronate + H+ + Morphine in the cytosol. Morphine 3-Glucuronide beta-glucuronidase, encoded by 1116034.3.1807_56.peg.
- H2O + Morphine 6-Glucuronide → D-glucuronate + H+ + Morphine in the cytosol. Morphine 6-Glucuronide beta-glucuronidase, encoded by 1116034.3.1807_56.peg.
- H2O + Metronidazole Beta-D-Glucuronide → D-glucuronate + Metronidazole in the cytosol. Metronidazole Beta-D-Glucuronide beta-glucuronidase, encoded by 1116034.3.1807_56.peg.
- H2O + Nisoldipine (M5) Glucuronide → D-glucuronate + H+ + Nisoldipine (M5) in the cytosol. Nisoldipine (M5) Glucuronide beta-glucuronidase, encoded by 1116034.3.1807_56.peg.
- H2O + H+ + Norverapamil Glucuronide → D-glucuronate + Norverapamil in the cytosol. Norverapamil Glucuronide beta-glucuronidase, encoded by 1116034.3.1807_56.peg.
- Norverapamil [cytosol] → Norverapamil [periplasm]. beta-glucuronidase reaction product export Norverapamil, periplasmatic, no gene assigned.
- 3 H+ [periplasm] + 3 NADPH [cytosol] + Nitrazepam, Benzalin, Neozepam [periplasm] ⇌ 7-Amino Nitrozepam [periplasm] + 2 H2O [periplasm] + 3 NADP+ [cytosol]. Nitrazepam Microbiota nitroreduction, periplasmatic, no gene assigned.
- N-Hydroxylated Phenacetin Glucuronide + H2O → N-Hydroxylated Phenacetin + D-glucuronate in the cytosol. N-Hydroxylated Phenacetin Glucuronide beta-glucuronidase, encoded by 1116034.3.1807_56.peg.
- H2O + O-Desmethylepigalantamine Glucuronide → D-glucuronate + O-Desmethylepigalantamine in the cytosol. O-Desmethylepigalantamine Glucuronide beta-glucuronidase, encoded by 1116034.3.1807_56.peg.
- H2O + O-Desmethylgalantamine Glucuronide → D-glucuronate + O-Desmethylgalantamine in the cytosol. O-Desmethylgalantamine Glucuronide beta-glucuronidase, encoded by 1116034.3.1807_56.peg.
- H2O + Etravarine Monohydroxylated Glucuronide (M7) → D-glucuronate + H+ + Etravarine Monohydroxylated (M1, M2, M3) in the cytosol. Etravarine Monohydroxylated Glucuronide (M7) beta-glucuronidase, encoded by 1116034.3.1807_56.peg.
- H2O + Phenobarbital O-Glucuronide → D-glucuronate + P-Hydroxyphenobarbital in the cytosol. Phenobarbital O-Glucuronide beta-glucuronidase, encoded by 1116034.3.1807_56.peg.
- H2O + 3-(3-Hydroxyphenyl)Propionate Glucuronide → D-glucuronate + p-hydroxyphenylpropionic acid in the cytosol. 3-(3-Hydroxyphenyl)Propionate Glucuronide beta-glucuronidase, encoded by 1116034.3.1807_56.peg.
- H2O + Phenacetin Glucuronide → N-Hydroxylated Phenacetin + D-glucuronate in the cytosol. Phenacetin Glucuronide beta-glucuronidase, encoded by 1116034.3.1807_56.peg.
- H2O + Probenecid Acyl Beta-D-Glucuronide → D-glucuronate + H+ + Probenecid in the cytosol. Probenecid Acyl Beta-D-Glucuronide beta-glucuronidase, encoded by 1116034.3.1807_56.peg.
- H2O + Prontosil Glucuronide → D-glucuronate + Prontosil in the cytosol. Prontosil Glucuronide beta-glucuronidase, encoded by 1116034.3.1807_56.peg.
- H2O + Propranolol Glucuronide → D-glucuronate + Propranolol in the cytosol. Propranolol Glucuronide beta-glucuronidase, encoded by 1116034.3.1807_56.peg.
- H2O + Paroxetine Mii Glucuronide → D-glucuronate + H+ + Paroxetine Mii in the cytosol. Paroxetine Mii Glucuronide beta-glucuronidase, encoded by 1116034.3.1807_56.peg.
- H2O + Paroxetine Mi Glucuronide → D-glucuronate + H+ + Paroxetine Mi in the cytosol. Paroxetine Mi Glucuronide beta-glucuronidase, encoded by 1116034.3.1807_56.peg.
- 2 H2O + pitavastatin-glucuronide → 2 D-glucuronate + 2 H+ + pitavastatin in the cytosol. pitavastatin-glucuronide beta-glucuronidase, encoded by 1116034.3.1807_56.peg.
- H2O + pravastatin glucuronide → D-glucuronate + pravastatin in the cytosol. pravastatin glucuronide beta-glucuronidase, encoded by 1116034.3.1807_56.peg.
- H2O + Lactam N-Glucuronide Of R406 → D-glucuronate + H+ + R406 in the cytosol. Lactam N-Glucuronide Of R406 beta-glucuronidase, encoded by 1116034.3.1807_56.peg.
- H2O + Glucuronide R529 → D-glucuronate + H+ + R529 in the cytosol. Glucuronide R529 beta-glucuronidase, encoded by 1116034.3.1807_56.peg.
- H2O + regorafenib-N-ß-glucuronide → D-glucuronate + H+ + Regorafenib in the cytosol. Regorafenib-glucuronide beta-glucuronidase, encoded by 1116034.3.1807_56.peg.
- H2O + Repaglinide Acyl-Beta-D-Glucuronide → D-glucuronate + H+ + Repaglinide in the cytosol. Repaglinide Acyl-Beta-D-Glucuronide beta-glucuronidase, encoded by 1116034.3.1807_56.peg.
- H2O + SKF 104557 Carbamyl Glucuronide → CO2 + D-glucuronate + H+ + SKF 104557 (N-Despropyl Ropinirole) in the cytosol. SKF 104557 Carbamyl Glucuronide beta-glucuronidase, encoded by 1116034.3.1807_56.peg.
- H2O + SKF 96990 Glucuronide → D-glucuronate + SKF 96990 in the cytosol. SKF 96990 Glucuronide beta-glucuronidase, encoded by 1116034.3.1807_56.peg.
- H2O + SKF 89124 Glucuronide → D-glucuronate + Hydroxy Ropinirole in the cytosol. SKF 89124 Glucuronide beta-glucuronidase, encoded by 1116034.3.1807_56.peg.
- 2 H2O + rosuvastatin-glucuronide → 2 D-glucuronate + 2 H+ + rosuvastatin in the cytosol. rosuvastatin-glucuronide beta-glucuronidase, encoded by 1116034.3.1807_56.peg.
- R-6-Hydroxywarfarin Glucuronate + H2O → R-6-Hydroxywarfarin + D-glucuronate + 2 H+ in the cytosol. R-6-Hydroxywarfarin Glucuronate beta-glucuronidase, encoded by 1116034.3.1807_56.peg.
- R-7-Hydroxy Warfarin Glucuronate + H2O → R-7-Hydroxywarfarin + D-glucuronate + 2 H+ in the cytosol. R-7-Hydroxy Warfarin Glucuronate beta-glucuronidase, encoded by 1116034.3.1807_56.peg.
- R-8-Hydroxywarfarin Glucuronate + H2O → R-8-Hydroxywarfarin + D-glucuronate + 2 H+ in the cytosol. R-8-Hydroxywarfarin Glucuronate beta-glucuronidase, encoded by 1116034.3.1807_56.peg.
- H2O + SCH 488128 → Ezetimibe + D-glucuronate in the cytosol. SCH 488128 beta-glucuronidase, encoded by 1116034.3.1807_56.peg.
- H2O + SCH 57871 Glucuronide → D-glucuronate + SCH 57871 in the cytosol. SCH 57871 Glucuronide beta-glucuronidase, encoded by 1116034.3.1807_56.peg.
- 2-Demethylmenaquinol 8 [cytosol] + selenate [periplasm] → 2-Demethylmenaquinone 8 [cytosol] + H2O [periplasm] + selenite [periplasm]. Selenate reductase (2-demethylmenaquinone), periplasmatic, no gene assigned.
- Menaquinol 8 [cytosol] + selenate [periplasm] → H2O [periplasm] + Menaquinone 8 [cytosol] + selenite [periplasm]. Selenate reductase (Menaquinol), periplasmatic, no gene assigned.
- H2O + Nw 1689 Acyl Glucuronide → D-glucuronate + H+ + Nw 1689 (N-Dealkylated Safinamide) in the cytosol. Nw 1689 Acyl Glucuronide beta-glucuronidase, encoded by 1116034.3.1807_56.peg.
- H2O + Sulfathiazole Glucuronide → D-glucuronate + Sulfathiazole in the cytosol. Sulfathiazole Glucuronide beta-glucuronidase, encoded by 1116034.3.1807_56.peg.
- H2O + simvastatin-acyl-glucuronide → D-glucuronate + H+ + simvastatin dihydroxy acid form in the cytosol. simvastatin-acyl-glucuronide beta-glucuronidase, encoded by 1116034.3.1807_56.peg.
- H2O + 2-Sulfamoylacetylphenol Glucuronide → D-glucuronate + H+ + 2-Sulfamoylacetylphenol in the cytosol. 2-Sulfamoylacetylphenol Glucuronide beta-glucuronidase, encoded by 1116034.3.1807_56.peg.
- H2O + SN38 glucuronide → D-glucuronate + H+ + SN-38 in the cytosol. SN38 glucuronide beta-glucuronidase, encoded by 1116034.3.1807_56.peg.
- H2O + Sulfinpyrazone Glucuronide → D-glucuronate + Sulfinpyrazone in the cytosol. Sulfinpyrazone Glucuronide beta-glucuronidase, encoded by 1116034.3.1807_56.peg.
- H2O + Sulfinpyrazone Sulfone Glucuronide → D-glucuronate + Sulfinpyrazone Sulfone in the cytosol. Sulfinpyrazone Sulfone Glucuronide beta-glucuronidase, encoded by 1116034.3.1807_56.peg.
- H2O + Sitagliptin M3 (Ether Glucuronide Conjugate Of A Hydroxylated Derivative) → D-glucuronate + Sitagliptin in the cytosol. Sitagliptin M3 (Ether Glucuronide Conjugate Of A Hydroxylated Derivative) beta-glucuronidase, encoded by 1116034.3.1807_56.peg.
- H2O + H+ + Sitagliptin M4 (N-Carbomyl Glucuronide Conjugate) → CO2 + D-glucuronate + Sitagliptin in the cytosol. Sitagliptin M4 (N-Carbomyl Glucuronide Conjugate) beta-glucuronidase, encoded by 1116034.3.1807_56.peg.
- S-4-Hydroxywarfarin Glucuronate + H2O → S-4-Hydroxywarfarin + D-glucuronate + 2 H+ in the cytosol. S-4-Hydroxywarfarin Glucuronate beta-glucuronidase, encoded by 1116034.3.1807_56.peg.
- S-6-Hydroxywarfarin Glucuronate + H2O → S-6-Hydroxywarfarin + D-glucuronate + 2 H+ in the cytosol. S-6-Hydroxywarfarin Glucuronate beta-glucuronidase, encoded by 1116034.3.1807_56.peg.
- H2O + N-(2-Methyl-3-Chlorophenyl)-Anthranilic Acid → D-glucuronate + H+ + Tolfenamic Acid in the cytosol. N-(2-Methyl-3-Chlorophenyl)-Anthranilic Acid beta-glucuronidase, encoded by 1116034.3.1807_56.peg.
- H2O + Troglitazone Glucuronide → D-glucuronate + Troglitazone in the cytosol. Troglitazone Glucuronide beta-glucuronidase, encoded by 1116034.3.1807_56.peg.
- 2 H+ [periplasm] + NADH [cytosol] + NADP+ [cytosol] → 2 H+ [cytosol] + NAD+ [cytosol] + NADPH [cytosol]. NAD(P) transhydrogenase, periplasmatic (EC 1.6.1.1), no gene assigned.
- H2O + N-(2-Hydroxymethyl-3-Chlorophenyl)-Anthranilic Acid → D-glucuronate + H+ + Tolfenamic Acid 2 in the cytosol. N-(2-Hydroxymethyl-3-Chlorophenyl)-Anthranilic Acid beta-glucuronidase, encoded by 1116034.3.1807_56.peg.
- H2O + N-(2-Hydroxymethyl-3-Chloro-4-Hydroxyphenyl)-Anthranilic Acid → D-glucuronate + H+ + Tolfenamic Acid 2A in the cytosol. N-(2-Hydroxymethyl-3-Chloro-4-Hydroxyphenyl)-Anthranilic Acid beta-glucuronidase, encoded by 1116034.3.1807_56.peg.
- H2O + N-(2-Formyl-3-Chlorophenyl) Anthranilic Acid → D-glucuronate + H+ + Tolfenamic Acid 3 in the cytosol. N-(2-Formyl-3-Chlorophenyl) Anthranilic Acid beta-glucuronidase, encoded by 1116034.3.1807_56.peg.
- H2O + Tolfenamic Acid M4A → D-glucuronate + H+ + Tolfenamic Acid 1A in the cytosol. Tolfenamic Acid M4A beta-glucuronidase, encoded by 1116034.3.1807_56.peg.
- H2O + N-(2-Methyl-3- Chloro-4-Hydroxyphenyl)-Anthranilic Acid → D-glucuronate + H+ + Tolfenamic Acid 1A in the cytosol. N-(2-Methyl-3- Chloro-4-Hydroxyphenyl)-Anthranilic Acid beta-glucuronidase, encoded by 1116034.3.1807_56.peg.
- H2O + Tolfenamic Acid M5A → D-glucuronate + Tolfenamic Acid 1B in the cytosol. Tolfenamic Acid M5A beta-glucuronidase, encoded by 1116034.3.1807_56.peg.
- H2O + Tolfenamic Acid M5B → D-glucuronate + N-(2-Methyl-3-Chloro-5-Hydroxyphenyl)-Anthranilic Acid in the cytosol. Tolfenamic Acid M5B beta-glucuronidase, encoded by 1116034.3.1807_56.peg.
- H2O + N-(2-Methyl-3-Chloro-5-Hydroxyphenyl)-Anthranilic Acid → D-glucuronate + H+ + Tolfenamic Acid 1B in the cytosol. N-(2-Methyl-3-Chloro-5-Hydroxyphenyl)-Anthranilic Acid beta-glucuronidase, encoded by 1116034.3.1807_56.peg.
- H2O + N-(2-Carboxy-3-Chlorophenyl)-Anthranilic Acid → D-glucuronate + H+ + Tolfenamic Acid 4 in the cytosol. N-(2-Carboxy-3-Chlorophenyl)-Anthranilic Acid beta-glucuronidase, encoded by 1116034.3.1807_56.peg.
- H2O + N-(2-Methyl-3-Chloro-4-Metoxyphenyl)-Anthranilic Acid → D-glucuronate + H+ + Tolfenamic Acid 1X in the cytosol. N-(2-Methyl-3-Chloro-4-Metoxyphenyl)-Anthranilic Acid beta-glucuronidase, encoded by 1116034.3.1807_56.peg.
- H2O + Telmisartan Glucuronide → D-glucuronate + H+ + Telmisartan in the cytosol. Telmisartan Glucuronide beta-glucuronidase, encoded by 1116034.3.1807_56.peg.
- H2O + Tolcapone N-Acetyl Amino Glucuronide → D-glucuronate + Tolcapone N-Acetyl Amino Metabolite in the cytosol. Tolcapone N-Acetyl Amino Glucuronide beta-glucuronidase, encoded by 1116034.3.1807_56.peg.
- H2O + Tolcapone Amine Glucuronide → D-glucuronate + Tolcapone Amine Derivative in the cytosol. Tolcapone Amine Glucuronide beta-glucuronidase, encoded by 1116034.3.1807_56.peg.
- H2O + Tolcapone 3-Beta-D-Glucuronide → D-glucuronate + Tolcapone in the cytosol. Tolcapone 3-Beta-D-Glucuronide beta-glucuronidase, encoded by 1116034.3.1807_56.peg.
- H2O + Tempol 1-O-Glucuronide And 4-O-Glucoside → D-glucuronate + H+ + Tempol 4-O-Glucoside in the cytosol. Tempol 1-O-Glucuronide And 4-O-Glucoside beta-glucuronidase, encoded by 1116034.3.1807_56.peg.
- H2O + Tempol 4-O-Glucuronide → D-glucuronate + H+ + Tempol Hydroxylamine in the cytosol. Tempol 4-O-Glucuronide beta-glucuronidase, encoded by 1116034.3.1807_56.peg.
- H2O + thiomethyl-sulphoxide-acetaminophen-glucuronide → D-glucuronate + thiomethyl-sulphoxide-conjugate-acetaminophen in the cytosol. thiomethyl-sulphoxide-acetaminophen-glucuronide beta-glucuronidase, encoded by 1116034.3.1807_56.peg.
- 2 S-Adenosyl-L-homocysteine + Eltrombopag M3 (Glucuronide Conjugate) + 4 H+ + 2 NADH → 2 S-Adenosyl-L-methionine + D-glucuronate + 2 NAD+ + Sb-611855 (Intermediate Of M3) in the cytosol. Eltrombopag M3 (Glucuronide Conjugate) beta-glucuronidase, encoded by 1116034.3.1807_56.peg.
- S-Adenosyl-L-methionine + glucuronide-conjugate of 3-methoxy-acetaminophen + H2O → 3-methoxy-acetaminophen + S-Adenosyl-L-homocysteine + D-glucuronate + H+ in the cytosol. glucuronide-conjugate of 3-methoxy-acetaminophen beta-glucuronidase, encoded by 1116034.3.1807_56.peg.

Genes: 1116034.3.1807_56.peg, 1116034.3.2485_36.peg, 1116034.3.687_48.peg, 1116034.3.508.peg

Subsystem: Drug metabolism